One subsystem of Model Exported from COBRA Toolbox (emilpaulitz/PCM), a genome-scale metabolic model of an organism or community that the file does not name: 8 reactions and 6 genes.

reaction | equation | compartment | EC | gene rule | PMID
6-Phosphogluconolactonase | H2O, water + Glucono-delta-lactone-6-phosphate => H+, proton + 6-Phospho-D-gluconate | chloroplast | 3.1.1.31 | ATYo_0_5G31130 | -
ATP:D-fructose-6-phosphate 1-phosphotransferase | Adenosine 5-triphosphate + H+, proton + D-Fructose 6-phosphate => Adenosine 5-diphosphate + Fructose 1,6-bisphosphate | chloroplast | 2.7.1.11 | ATYo_0_2G21980 or ATYo_0_5G60240 | -
D-Ribose 1,5-phosphomutase | alpha-D-Ribose 1-phosphate <=> 2 H+, proton + D-Ribose 5-phosphate | chloroplast | 5.4.2.2 | At5g51820 | -
D-glyceraldehyde 3-phosphate:NADP+ oxidoreductase | H2O, water + NADP+ + Glyceraldehyde 3-phosphate => NADPH + 2 H+, proton + 3-Phosphoglycerate | chloroplast | 1.2.1.9, 1.2.1.90 | - | -
beta-D-glucose:NAD+ 1-oxoreductase | NAD+ + beta-D-Glucose => NADH + H+, proton + D-Glucono-1,5-lactone | chloroplast | 1.1.1.47 | GRMZM2G177077_T01.CDS | -
D-glucono-1,5-lactone lactonohydrolase | H2O, water + D-Glucono-1,5-lactone => D-Gluconic acid | chloroplast | 3.1.1.17 | - | -
ATP:D-gluconate 6-phosphotransferase | Adenosine 5-triphosphate + D-Gluconic acid => Adenosine 5-diphosphate + 2 H+, proton + 6-Phospho-D-gluconate | chloroplast | 2.7.1.12 | Potri.019G048200 | -
beta-D-glucose:NADP+ 1-oxoreductase | NADP+ + beta-D-Glucose => NADPH + H+, proton + D-Glucono-1,5-lactone | chloroplast | 1.1.1.47 | GRMZM2G177077_T01.CDS | -

Genes: ATYo_0_2G21980, ATYo_0_5G60240, ATYo_0_5G31130, At5g51820, GRMZM2G177077_T01.CDS, Potri.019G048200

Subsystem: Pentose phosphate pathway